Path2Models BMID000000140692: Nitrotoluene degradation
Organism: Ignicoccus hospitalis (strain KIN4/I / DSM 18386 / JCM 14125)
1 reaction and 6 genes.
The model assigns no subsystems; reactions are grouped by the KEGG pathway of their KEGG reaction, so a group may be only a fragment of its pathway. Arrows are two-way because the pipeline did not curate directions.

- 2,4-Diamino-6-nitrotoluene ⇌ 2,4-Diamino-6-hydroxylaminotoluene in the intracellular. R08034 (EC 1.12.7.2, 1.12.99.6, 1.2.7.1, 1.2.7.4, 1.2.99.2, 2.1.1.245), encoded by IGNI_RS06465 [Igni_1256] or IGNI_RS06470 [Igni_1257] or IGNI_RS06475 [Igni_1258] or porB [Igni_1259] or IGNI_RS07075 [Igni_1366] or IGNI_RS07080 [Igni_1367].

Genes: IGNI_RS06465, IGNI_RS06470, IGNI_RS06475, porB, IGNI_RS07075, IGNI_RS07080